1496.6058.PATRIC.KEGGprot.bhi (csbl/cdifficile_diet_interactions): Pantothenate and CoA biosynthesis
Organism: an organism or community that the file does not name
13 reactions and 13 genes.
The model file names no subsystems; reactions are grouped by the subsystem or pathway that their identifiers have in BiGG, VMH, KEGG or MetaCyc, so a group may be only a fragment of its pathway.
Identifiers like cdc:CD196_3346 are KEGG genes, often of other species, which seem to stand in for this genome's matching genes.

1. ATP:pantothenate 4'-phosphotransferase (rxn02128_c), EC 2.7.1.33, 2.7.1.34
   Pantetheine + ATP ⇌ Phosphopantetheine + ADP + H+  (cytosol)
   Genes: cdc:CD196_3346

2. Pantetheine-Phosphate Adenylyltransferase (rxn32643_c), EC 2.7.7.3
   ATP + Phosphopantetheine → PPi + Dephospho-CoA  (cytosol)
   Genes: cdf:CD630_25580

3. Dephospho-Coa Kinase (rxn33067_c), EC 2.7.1.24
   Dephospho-CoA + ATP → ADP + CoA + H+  (cytosol)
   Genes: cdc:CD196_0987 or svi:Svir_25920

4. ATP:pantothenate 4'-phosphotransferase (rxn12510_c), EC 2.7.1.33
   PAN + ATP ⇌ 4-phosphopantothenate + ADP + H+  (cytosol)
   Genes: cdc:CD196_3346

5. (R)-4'-Phosphopantothenate:L-Cysteine Ligase (rxn09177_c), EC 6.3.2.5
   4-phosphopantothenate + CTP + L-Cysteine → PPi + CMP + 2 H+ + (R)-4'-Phosphopantothenoyl-L-cysteine  (cytosol)
   Genes: cdf:CD630_25870 or gac:GACE_1883

6. ATP:pantothenate 4'-phosphotransferase (rxn03047_c), EC 2.7.1.33
   N-Pantothenoylcysteine + ATP ⇌ (R)-4'-Phosphopantothenoyl-L-cysteine + ADP + H+  (cytosol)
   Genes: cdc:CD196_3346

7. N-[(R)-4'-Phosphopantothenoyl]-L-cysteine carboxy-lyase (rxn02341_c), EC 4.1.1.36
   (R)-4'-Phosphopantothenoyl-L-cysteine + H+ → CO2 + Phosphopantetheine  (cytosol)
   Genes: cdf:CD630_25870 or gac:GACE_1883

8. Acetolactate Synthase (rxn33164_c), EC 2.2.1.6
   2 Pyruvate + H+ → CO2 + ALCTT  (cytosol)
   Genes: cdf:CD630_15660

9. 2,3-Dihydroxy-3-Methylbutanoate:Nadp+ Oxidoreductase (Isomerizing) (rxn33637_c), EC 1.1.1.86
   ALCTT + NADPH + H+ ⇌ NADP + 2,3-Dihydroxy-isovalerate  (cytosol)
   Genes: cdc:CD196_1436

10. 2,3-Dihydroxy-3-methylbutanoate hydro-lyase (rxn32553_c), EC 4.2.1.9
   2,3-Dihydroxy-isovalerate → 3-Methyl-2-oxobutanoate + H2O  (cytosol)
   Genes: cdc:CD196_1884

11. 3-CH3-2-OXOBUTANOATE-OH-CH3-XFER-RXN (rxn30578_c), EC 2.1.2.11
   H2O + 3-Methyl-2-oxobutanoate + 5-10-Methylenetetrahydrofolate ⇌ 2-Dehydropantoate + Tetrahydrofolate  (cytosol)
   Genes: cdc:CD196_1385 or cdf:CD630_15130

12. (R)-Pantoate:NADP+ 2-oxidoreductase (rxn37906_c), EC 1.1.1.169
   Pantoate + NADP ⇌ NADPH + H+ + 2-Dehydropantoate  (cytosol)
   Genes: cdf:CD630_01880

13. CoA:apo-[acyl-carrier-protein] pantetheinephosphotransferase (rxn06023_c), EC 2.7.8.-, 2.7.8.7
   apo-ACP + CoA ⇌ Adenosine 3-5-bisphosphate + ACP  (cytosol)
   Genes: cdc:CD196_3256

Genes: cdc:CD196_0987, svi:Svir_25920, cdc:CD196_1884, cdc:CD196_3346, cdf:CD630_25870, gac:GACE_1883, cdc:CD196_1385, cdf:CD630_15130, cdc:CD196_1436, cdf:CD630_15660, cdc:CD196_3256, cdf:CD630_01880, cdf:CD630_25580